target_model_Cluster29_nrps (kaist-sbml/gem): Streptomycin biosynthesis
Organism: an organism or community that the file does not name
5 reactions and 6 genes.

reaction | equation | compartment | EC | gene rule | PMID
R01187: 1D-myo-inositol 3-phosphate phosphohydrolase | 1D-myo-inositol 3-phosphate(2-) + H2O <-> Phosphate + myo-Inositol | cytoplasm | - | SVEN_RS32135 or SVEN_RS31135 | -
R01183: myo-Inositol:NAD+ 2-oxidoreductase | NADH + H+ + 2-Inosose <-> myo-Inositol + NAD+ | cytoplasm | - | SVEN_RS35620 | -
R06513: dTDPglucose 4,6-hydro-lyase | dTDP-4-oxo-6-deoxy-D-glucose + H2O <-> dTDPglucose | cytoplasm | - | SVEN_RS31220 | -
R06514: dTDP-4-dehydro-6-deoxy-alpha-D-glucose 3,5-epimerase; | dTDP-4-oxo-6-deoxy-D-glucose <-> dTDP-4-dehydro-6-deoxy-L-mannose | cytoplasm | - | SVEN_RS29760 | -
R02225: ATP:streptomycin 6-phosphotransferase | H+ + ADP + Streptomycin <-> streptomycin(3+) + ATP | cytoplasm | - | SVEN_RS19930 | -

Genes: SVEN_RS32135, SVEN_RS31135, SVEN_RS31220, SVEN_RS29760, SVEN_RS35620, SVEN_RS19930